Fatty acid biosynthesis in Chlamydia pneumoniae J138
Subsystem of 138677.3 (emmamglass/Bacterial_Pathogens_GENRE_Database), a genome-scale metabolic model of Chlamydia pneumoniae J138. It holds 41 reactions and 9 genes.
The model file names no subsystems; reactions are grouped by the subsystem or pathway that their identifiers have in BiGG, VMH, KEGG or MetaCyc, so a group may be only a fragment of its pathway.
Gene identifiers with a prefix, such as cpn:CPn0058, appear to be sequence matches in KEGG and can belong to other species.

1. ACCOACr, EC 6.4.1.2
   ATP + Acetyl-CoA + H2CO3 -> ADP + Phosphate + Malonyl-CoA + H+  (cytosol)
   Genes: cpn:CPn0058 or cpa:CP_0586 or cpn:CPn0183 or cpn:CPn0414

2. FabD, EC 2.3.1.39, 2.3.1.85, 2.3.1.86
   H+ + Malonyl-CoA + ACP <-> CoA + Malonyl-acyl-carrierprotein-  (cytosol)
   Genes: cpj:fabD

3. 3-oxo-hexanoyl-[acyl-carrier protein] synthase, EC 2.3.1.179, 2.3.1.180, 2.3.1.41
   Butyryl-ACP + Malonyl-acyl-carrierprotein- <-> CO2 + 3-Oxohexanoyl-[acp] + ACP  (cytosol)
   Genes: cpn:CPn0916

4. 3-Hydroxyhexanoyl-[Acyl-Carrier Protein] Reductase, EC 1.1.1.100, 2.3.1.85, 2.3.1.86
   D-3-Hydroxyhexanoyl-[acp] + NADP <-> 3-Oxohexanoyl-[acp] + NADPH  (cytosol)
   Genes: cpn:CPn0296

5. 3-oxoacyl-[acyl-carrier-protein] synthase, EC 2.3.1.179, 2.3.1.180, 2.3.1.41
   Myristoyl-ACP + Malonyl-acyl-carrierprotein- <-> CO2 + 3-oxohexadecanoyl-acp + ACP  (cytosol)
   Genes: cpn:CPn0916

6. (3R)-3-Hydroxypalmitoyl-[acyl-carrier-protein]:NADP+ oxidoreductase, EC 1.1.1.100, 2.3.1.85, 2.3.1.86
   R-3-hydroxypalmitoyl-acyl-carrierprotein- + NADP + 2 H+ <-> 3-oxohexadecanoyl-acp + NADPH  (cytosol)
   Genes: cpn:CPn0296

7. 3-oxo-decanoyl-[acyl-carrier protein] synthase, EC 2.3.1.179, 2.3.1.180, 2.3.1.41
   Octanoyl-ACP + Malonyl-acyl-carrierprotein- <-> CO2 + 3-oxodecanoyl-acp + ACP  (cytosol)
   Genes: cpn:CPn0916

8. (3R)-3-Hydroxydecanoyl-[acyl-carrier-protein]:NADP+ oxidoreductase, EC 1.1.1.100, 2.3.1.85, 2.3.1.86
   (R)-3-Hydroxydecanoyl-[acyl-carrier protein] + NADP <-> 3-oxodecanoyl-acp + NADPH + H+  (cytosol)
   Genes: cpn:CPn0296

9. Beta-Ketoacyl-Acp Synthetase, EC 2.3.1.179, 2.3.1.180, 2.3.1.41
   Dodecanoyl-ACP + Malonyl-acyl-carrierprotein- <-> CO2 + 3-oxotetradecanoyl-acp + ACP  (cytosol)
   Genes: cpn:CPn0916

10. 3-Oxo-Meristoyl-[Acyl-Carrier Protein] Reductase, EC 1.1.1.100, 2.3.1.85, 2.3.1.86
   HMA + NADP <-> 3-oxotetradecanoyl-acp + NADPH  (cytosol)
   Genes: cpn:CPn0296

11. 3-oxo-octanoyl-[acyl-carrier protein] synthase, EC 2.3.1.179, 2.3.1.180, 2.3.1.41
   H+ + Hexanoyl-ACP + Malonyl-acyl-carrierprotein- <-> CO2 + 3-oxooctanoyl-acp + ACP  (cytosol)
   Genes: cpn:CPn0916

12. (3R)-3-Hydroxyoctanoyl-[acyl-carrier-protein]:NADP+ oxidoreductase, EC 1.1.1.100, 2.3.1.85, 2.3.1.86
   (R)-3-Hydroxyoctanoyl-[acyl-carrier protein] + NADP <-> 3-oxooctanoyl-acp + NADPH + H+  (cytosol)
   Genes: cpn:CPn0296

13. Acetoacetyl-[Acyl-Carrier Protein] Synthase, EC 2.3.1.179, 2.3.1.180, 2.3.1.41
   Acetyl-ACP + Malonyl-acyl-carrierprotein- <-> CO2 + Acetoacetyl-ACP + ACP  (cytosol)
   Genes: cpn:CPn0916

14. (3R)-3-Hydroxybutanoyl-[acyl-carrier protein]:NADP+ oxidoreductase, EC 1.1.1.100, 2.3.1.85, 2.3.1.86
   (R)-3-Hydroxybutanoyl-[acyl-carrier protein] + NADP <-> Acetoacetyl-ACP + NADPH  (cytosol)
   Genes: cpn:CPn0296

15. 3-oxo-dodecanoyl-[acyl-carrier protein] synthase, EC 2.3.1.179, 2.3.1.180, 2.3.1.41
   Decanoyl-ACP + Malonyl-acyl-carrierprotein- <-> CO2 + 3-oxododecanoyl-acp + ACP  (cytosol)
   Genes: cpn:CPn0916

16. 3-Oxo-Dodecanoyl-[Acyl-Carrier Protein] Reductase, EC 1.1.1.100, 2.3.1.85, 2.3.1.86
   D-3-Hydroxydodecanoyl-[acp] + NADP <-> 3-oxododecanoyl-acp + NADPH  (cytosol)
   Genes: cpn:CPn0296

17. 3-Oxoacyl-[Acyl-Carrier-Protein] Synthase Homolog, EC 2.3.1.-, 2.3.1.179, 2.3.1.41
   H+ + hexadecanoyl-acp + Malonyl-acyl-carrierprotein- <-> CO2 + ACP + 3-Oxostearoyl-[acp]  (cytosol)
   Genes: cpn:CPn0916

18. 3-oxoacyl-[acyl-carrier-protein] reductase, EC 1.1.1.100
   3-Oxostearoyl-[acp] + NADPH + H+ <-> 3-Hydroxystearoyl-[acp] + NADP  (cytosol)
   Genes: cpn:CPn0296

19. 3-Hydroxyacyl-Thioester Dehydratase, EC 4.2.1.-
   3-Hydroxystearoyl-[acp] <-> (2E)-Octadecenoyl-[acp] + H2O  (cytosol)
   Genes: cpn:CPn0651

20. Trans-Octadec-2-Enoyl-[Acyl-Carrier-Protein] Reductase, EC 1.3.1.-, 1.3.1.9
   Stearoyl-[acyl-carrier protein] + NAD <-> NADH + H+ + (2E)-Octadecenoyl-[acp]  (cytosol)
   Genes: cpn:CPn0406

21. Fatty-Acid Synthase, EC 2.3.1.85, 2.3.1.86, 4.2.1.58
   (R)-3-Hydroxyoctanoyl-[acyl-carrier protein] <-> (2E)-Octenoyl-[acp] + H2O  (cytosol)
   Genes: cpn:CPn0651

22. Enoyl-[Acyl-Carrier-Protein] Reductase (Nadph) (N-C8:0), EC 1.3.1.10, 1.3.1.39, 2.3.1.85
   NADPH + H+ + (2E)-Octenoyl-[acp] <-> NADP + Octanoyl-ACP  (cytosol)
   Genes: cpn:CPn0406

23. Trans Oct-2-Enoyl-[Acp] Reductase, EC 1.3.1.9, 2.3.1.86
   NAD + Octanoyl-ACP <-> NADH + H+ + (2E)-Octenoyl-[acp]  (cytosol)
   Genes: cpn:CPn0406

24. Fatty-Acid Synthase, EC 2.3.1.85, 2.3.1.86, 4.2.1.58
   D-3-Hydroxyhexanoyl-[acp] <-> (2E)-Hexenoyl-[acp] + H2O  (cytosol)
   Genes: cpn:CPn0651

25. Enoyl-[Acyl-Carrier-Protein] Reductase (Nadph) (N-C6:0), EC 1.3.1.10, 1.3.1.39, 2.3.1.85
   NADPH + H+ + (2E)-Hexenoyl-[acp] <-> Hexanoyl-ACP + NADP  (cytosol)
   Genes: cpn:CPn0406

26. Trans Hex-2-Enoyl-[Acp]-Reductase, EC 1.3.1.9, 2.3.1.86
   NAD + Hexanoyl-ACP <-> NADH + H+ + (2E)-Hexenoyl-[acp]  (cytosol)
   Genes: cpn:CPn0406

27. Fatty-Acid Synthase, EC 2.3.1.85, 2.3.1.86, 4.2.1.58
   (R)-3-Hydroxydecanoyl-[acyl-carrier protein] <-> (2E)-Decenoyl-[acp] + H2O + H+  (cytosol)
   Genes: cpn:CPn0651

28. 2enoyl-acp reductase (c10:0), EC 1.3.1.9, 2.3.1.86
   Decanoyl-ACP + NAD <-> NADH + 2 H+ + (2E)-Decenoyl-[acp]  (cytosol)
   Genes: cpn:CPn0406

29. Enoyl-[Acyl-Carrier-Protein] Reductase (Nadph) (N-C10:0), EC 1.3.1.10, 2.3.1.85
   NADPH + 2 H+ + (2E)-Decenoyl-[acp] <-> NADP + Decanoyl-ACP  (cytosol)
   Genes: cpn:CPn0406

30. Crotonoyl-[Acyl-Carrier-Protein] Hydratase, EC 4.2.1.58
   (R)-3-Hydroxybutanoyl-[acyl-carrier protein] <-> But-2-enoyl-[acyl-carrier protein] + H2O  (cytosol)
   Genes: cpn:CPn0651

31. 2enoyl-acp reductase (c4:0), EC 1.3.1.9, 2.3.1.86
   Butyryl-ACP + NAD <-> NADH + 2 H+ + But-2-enoyl-[acyl-carrier protein]  (cytosol)
   Genes: cpn:CPn0406

32. Enoyl-[Acyl-Carrier-Protein] Reductase (Nadph) (N-C4:0), EC 1.3.1.10
   NADPH + 2 H+ + But-2-enoyl-[acyl-carrier protein] <-> NADP + Butyryl-ACP  (cytosol)
   Genes: cpn:CPn0406

33. Fatty-Acid Synthase, EC 2.3.1.85, 2.3.1.86, 4.2.1.58
   D-3-Hydroxydodecanoyl-[acp] <-> (2E)-Dodecenoyl-[acp] + H2O  (cytosol)
   Genes: cpn:CPn0651

34. Trans Dodec-2-Enoyl-[Acp] Reductase, EC 1.3.1.9, 2.3.1.86
   NAD + Dodecanoyl-ACP <-> NADH + 2 H+ + (2E)-Dodecenoyl-[acp]  (cytosol)
   Genes: cpn:CPn0406

35. Enoyl-[Acyl-Carrier-Protein] Reductase (Nadph) (N-C12:0), EC 1.3.1.10, 1.3.1.39, 2.3.1.85
   NADPH + 2 H+ + (2E)-Dodecenoyl-[acp] <-> NADP + Dodecanoyl-ACP  (cytosol)
   Genes: cpn:CPn0406

36. Fatty-Acid Synthase, EC 2.3.1.85, 2.3.1.86, 4.2.1.59
   HMA <-> (2E)-Tetradecenoyl-[acp] + H2O  (cytosol)
   Genes: cpn:CPn0651

37. C-acyltransferase(decarboxylating, oxoacyl- and enoyl-reducing), EC 1.3.1.9, 2.3.1.86
   Myristoyl-ACP + NAD <-> NADH + 2 H+ + (2E)-Tetradecenoyl-[acp]  (cytosol)
   Genes: cpn:CPn0406

38. C-acyltransferase(decarboxylating, oxoacyl- and enoyl-reducing and, EC 1.3.1.10, 2.3.1.85
   NADP + Myristoyl-ACP <-> NADPH + 2 H+ + (2E)-Tetradecenoyl-[acp]  (cytosol)
   Genes: cpn:CPn0406

39. Fatty-Acid Synthase, EC 2.3.1.85, 2.3.1.86, 4.2.1.61
   2 H+ + R-3-hydroxypalmitoyl-acyl-carrierprotein- <-> (2E)-Hexadecenoyl-[acp] + H2O  (cytosol)
   Genes: cpn:CPn0651

40. Hexadecanoyl-[Acyl-Carrier Protein:Malonyl-Coa, EC 1.3.1.10, 2.3.1.85
   NADPH + H+ + (2E)-Hexadecenoyl-[acp] <-> hexadecanoyl-acp + NADP  (cytosol)
   Genes: cpn:CPn0406

41. 2enoyl-acp reductase (c16:0), EC 1.3.1.9, 2.3.1.86
   NAD + hexadecanoyl-acp <-> NADH + H+ + (2E)-Hexadecenoyl-[acp]  (cytosol)
   Genes: cpn:CPn0406

Genes: cpn:CPn0058, cpa:CP_0586, cpn:CPn0183, cpn:CPn0414, cpj:fabD, cpn:CPn0296, cpn:CPn0651, cpn:CPn0406, cpn:CPn0916